One subsystem of . (ModelSEED/MicrobiomeNotebooks), a genome-scale metabolic model of an organism or community that the file does not name: 3 reactions and 3 genes.
The model file names no subsystems; reactions are grouped by the subsystem or pathway that their identifiers have in BiGG, VMH, KEGG or MetaCyc, so a group may be only a fragment of its pathway.

1. 1,4-dihydroxy-2-naphthoate octaprenyltransferase, EC 2.5.1.74
   1-4-Dihydroxy-2-naphthoate + Farnesylfarnesylgeraniol => CO2 + PPi + 2-Demethylmenaquinol 8  (cytosol)
   Genes: DMFJNH_25775

2. S-adenosylmethione:2-demthylmenaquinole methyltransferase (menaquinone 8), EC 2.1.1.163
   S-Adenosyl-L-methionine + 2-Demethylmenaquinol 8 <=> S-Adenosyl-homocysteine + H+ + Menaquinol 8  (cytosol)
   Genes: DMFJNH_10455

3. GTP 7,8-8,9-dihydrolase, EC 3.5.4.16
   H2O + GTP => Formate + H+ + 7,8-Dihydroneopterin 3'-triphosphate  (cytosol)
   Genes: DMFJNH_08895

Subsystem: superpathway of chorismate metabolism